HMR2 (ImNotaGit/MTA): Chondroitin sulfate degradation
Organism: Homo sapiens
44 reactions and 17 genes.

1. HMR_7501
   chondroitin sulfate A (GalNAc4S-GlcA) proteoglycan + H2O => [protein]-L-serine + chondroitin sulfate A (GalNAc4S-GlcA), free chain  (lysosome)

2. HMR_7502, EC 3.1.6.12
   chondroitin sulfate A (GalNAc4S-GlcA), free chain + H2O => chondroitin sulfate A (GalNAc4S-GlcA), degradation product 1 + sulfate  (lysosome)
   Genes: ARSB

3. HMR_7504, EC 3.2.1.52
   chondroitin sulfate A (GalNAc4S-GlcA), degradation product 1 + H2O => chondroitin sulfate A (GalNAc4S-GlcA), degradation product 2 + N-acetylgalactosamine  (lysosome)
   Genes: HEXB or HEXD or HEXA

4. HMR_7505, EC 3.2.1.31
   chondroitin sulfate A (GalNAc4S-GlcA), degradation product 2 + H2O => chondroitin sulfate A (GalNAc4S-GlcA), degradation product 3 + glucuronate  (lysosome)
   Genes: KL or GUSB

5. HMR_7506, EC 3.1.6.12
   chondroitin sulfate A (GalNAc4S-GlcA), degradation product 3 + H2O => chondroitin sulfate A (GalNAc4S-GlcA), degradation product 4 + sulfate  (lysosome)
   Genes: ARSB

6. HMR_7507, EC 3.2.1.35, 3.2.1.52
   chondroitin sulfate A (GalNAc4S-GlcA), degradation product 4 + H2O => chondroitin sulfate A (GalNAc4S-GlcA), degradation product 5 + N-acetylgalactosamine  (lysosome)
   Genes: HEXB or HYAL2 or HYAL4 or SPAM1 or HYAL1 or HEXD or HYAL3 or HEXA

7. HMR_7508
   chondroitin sulfate A (GalNAc4S-GlcA), degradation product 5 + 4 H2O => D-xylose + 2 galactose + glucuronate + sulfate  (lysosome)

8. HMR_7503, EC 3.2.1.35, 3.2.1.52
   chondroitin sulfate A (GalNAc4S-GlcA), free chain + 2 H2O => chondroitin sulfate A (GalNAc4S-GlcA), degradation product 2 + N-acetylgalactosamine + sulfate  (lysosome)
   Genes: HEXB or HYAL2 or HYAL4 or SPAM1 or HYAL1 or HEXD or HYAL3 or HEXA

9. HMR_7513
   chondroitin sulfate B - dermatan sulfate (IdoA2S-GalNAc4S) proteoglycan + H2O => [protein]-L-serine + chondroitin sulfate B - dermatan sulfate (IdoA2S-GalNAc4S), free chain  (lysosome)

10. HMR_7514, EC 3.1.6.12
   chondroitin sulfate B - dermatan sulfate (IdoA2S-GalNAc4S), free chain + H2O => chondroitin sulfate B - dermatan sulfate (IdoA2S-GalNAc4S), degradation product 1 + sulfate  (lysosome)
   Genes: ARSB

11. HMR_7516, EC 3.2.1.52
   chondroitin sulfate B - dermatan sulfate (IdoA2S-GalNAc4S), degradation product 1 + H2O => chondroitin sulfate B - dermatan sulfate (IdoA2S-GalNAc4S), degradation product 2 + N-acetylgalactosamine  (lysosome)
   Genes: HEXB or HEXD or HEXA

12. HMR_7517, EC 3.1.6.13
   chondroitin sulfate B - dermatan sulfate (IdoA2S-GalNAc4S), degradation product 2 + H2O => chondroitin sulfate B - dermatan sulfate (IdoA2S-GalNAc4S), degradation product 3 + sulfate  (lysosome)
   Genes: IDS

13. HMR_7518, EC 3.2.1.76
   chondroitin sulfate B - dermatan sulfate (IdoA2S-GalNAc4S), degradation product 3 + H2O => chondroitin sulfate A (GalNAc4S-GlcA), degradation product 3 + L-iduronic acid  (lysosome)
   Genes: IDUA

14. HMR_7515, EC 3.2.1.35, 3.2.1.52
   chondroitin sulfate B - dermatan sulfate (IdoA2S-GalNAc4S), free chain + 2 H2O => chondroitin sulfate B - dermatan sulfate (IdoA2S-GalNAc4S), degradation product 2 + N-acetylgalactosamine + sulfate  (lysosome)
   Genes: HEXB or HYAL2 or HYAL4 or SPAM1 or HYAL1 or HEXD or HYAL3 or HEXA

15. HMR_7525
   chondroitin sulfate C (GalNAc6S-GlcA) proteoglycan + H2O => [protein]-L-serine + chondroitin sulfate C (GalNAc6S-GlcA), free chain  (lysosome)

16. HMR_7526, EC 3.1.6.4, 3.2.1.18, 3.2.1.23, 3.4.16.5
   chondroitin sulfate C (GalNAc6S-GlcA), free chain + H2O => chondroitin sulfate C (GalNAc6S-GlcA), degradation product 1 + sulfate  (lysosome)
   Genes: CTSA or GALNS or GLB1 or NEU1

17. HMR_7528, EC 3.2.1.52
   chondroitin sulfate C (GalNAc6S-GlcA), degradation product 1 + H2O => chondroitin sulfate C (GalNAc6S-GlcA), degradation product 2 + N-acetylgalactosamine  (lysosome)
   Genes: HEXB or HEXD or HEXA

18. HMR_7529, EC 3.2.1.31
   chondroitin sulfate C (GalNAc6S-GlcA), degradation product 2 + H2O => chondroitin sulfate C (GalNAc6S-GlcA), degradation product 3 + glucuronate  (lysosome)
   Genes: KL or GUSB

19. HMR_7530, EC 3.1.6.4, 3.2.1.18, 3.2.1.23, 3.4.16.5
   chondroitin sulfate C (GalNAc6S-GlcA), degradation product 3 + H2O => chondroitin sulfate C (GalNAc6S-GlcA), degradation product 4 + sulfate  (lysosome)
   Genes: CTSA or GALNS or GLB1 or NEU1

20. HMR_7532, EC 3.2.1.52
   chondroitin sulfate C (GalNAc6S-GlcA), degradation product 4 + H2O => chondroitin sulfate C (GalNAc6S-GlcA), degradation product 5 + N-acetylgalactosamine  (lysosome)
   Genes: HEXB or HEXD or HEXA

21. HMR_7533
   chondroitin sulfate C (GalNAc6S-GlcA), degradation product 5 + 4 H2O => D-xylose + 2 galactose + glucuronate + sulfate  (lysosome)

22. HMR_7531, EC 3.2.1.52
   chondroitin sulfate C (GalNAc6S-GlcA), degradation product 3 + 2 H2O => chondroitin sulfate C (GalNAc6S-GlcA), degradation product 5 + N-acetylgalactosamine + sulfate  (lysosome)
   Genes: HEXB or HEXD or HEXA

23. HMR_7527, EC 3.2.1.52
   chondroitin sulfate C (GalNAc6S-GlcA), free chain + 2 H2O => chondroitin sulfate C (GalNAc6S-GlcA), degradation product 2 + N-acetylgalactosamine + sulfate  (lysosome)
   Genes: HEXB or HEXD or HEXA

24. HMR_7541
   chondroitin sulfate D (GlcNAc6S-GlcA2S) proteoglycan + H2O => [protein]-L-serine + chondroitin sulfate D (GlcNAc6S-GlcA2S), free chain  (lysosome)

25. HMR_7542, EC 3.1.6.4, 3.2.1.18, 3.2.1.23, 3.4.16.5
   chondroitin sulfate D (GlcNAc6S-GlcA2S), free chain + H2O => chondroitin sulfate D (GlcNAc6S-GlcA2S), degradation product 1 + sulfate  (lysosome)
   Genes: CTSA or GALNS or GLB1 or NEU1

26. HMR_7544, EC 3.2.1.52
   chondroitin sulfate D (GlcNAc6S-GlcA2S), degradation product 1 + H2O => chondroitin sulfate D (GlcNAc6S-GlcA2S), degradation product 2 + N-acetylgalactosamine  (lysosome)
   Genes: HEXB or HEXD or HEXA

27. HMR_7545
   chondroitin sulfate D (GlcNAc6S-GlcA2S), degradation product 2 + H2O => chondroitin sulfate D (GlcNAc6S-GlcA2S), degradation product 3 + sulfate  (lysosome)

28. HMR_7546, EC 3.2.1.31
   chondroitin sulfate D (GlcNAc6S-GlcA2S), degradation product 3 + H2O => chondroitin sulfate D (GlcNAc6S-GlcA2S), degradation product 4 + glucuronate  (lysosome)
   Genes: KL or GUSB

29. HMR_7547, EC 3.1.6.4, 3.2.1.18, 3.2.1.23, 3.4.16.5
   chondroitin sulfate D (GlcNAc6S-GlcA2S), degradation product 4 + H2O => chondroitin sulfate D (GlcNAc6S-GlcA2S), degradation product 5 + sulfate  (lysosome)
   Genes: CTSA or GALNS or GLB1 or NEU1

30. HMR_7549, EC 3.2.1.52
   chondroitin sulfate D (GlcNAc6S-GlcA2S), degradation product 5 + H2O => chondroitin sulfate D (GlcNAc6S-GlcA2S), degradation product 6 + N-acetylgalactosamine  (lysosome)
   Genes: HEXB or HEXD or HEXA

31. HMR_7550
   chondroitin sulfate D (GlcNAc6S-GlcA2S), degradation product 6 + H2O => chondroitin sulfate C (GalNAc6S-GlcA), degradation product 5 + sulfate  (lysosome)

32. HMR_7548, EC 3.2.1.52
   chondroitin sulfate D (GlcNAc6S-GlcA2S), degradation product 4 + 2 H2O => chondroitin sulfate D (GlcNAc6S-GlcA2S), degradation product 6 + N-acetylgalactosamine + sulfate  (lysosome)
   Genes: HEXB or HEXD or HEXA

33. HMR_7543, EC 3.2.1.52
   chondroitin sulfate D (GlcNAc6S-GlcA2S), free chain + 2 H2O => chondroitin sulfate D (GlcNAc6S-GlcA2S), degradation product 2 + N-acetylgalactosamine + sulfate  (lysosome)
   Genes: HEXB or HEXD or HEXA

34. HMR_7557
   chondroitin sulfate E (GalNAc4,6diS-GlcA) proteoglycan + H2O => [protein]-L-serine + chondroitin sulfate E (GalNAc4,6diS-GlcA), free chain  (lysosome)

35. HMR_7558, EC 3.1.6.12
   chondroitin sulfate E (GalNAc4,6diS-GlcA), free chain + H2O => chondroitin sulfate E (GalNAc4,6diS-GlcA), degradation product 1 + sulfate  (lysosome)
   Genes: ARSB

36. HMR_7560, EC 3.1.6.4, 3.2.1.18, 3.2.1.23, 3.4.16.5
   chondroitin sulfate E (GalNAc4,6diS-GlcA), degradation product 1 + H2O => chondroitin sulfate E (GalNAc4,6diS-GlcA), degradation product 2 + sulfate  (lysosome)
   Genes: CTSA or GALNS or GLB1 or NEU1

37. HMR_7561, EC 3.2.1.52
   chondroitin sulfate E (GalNAc4,6diS-GlcA), degradation product 2 + H2O => chondroitin sulfate E (GalNAc4,6diS-GlcA), degradation product 3 + N-acetylgalactosamine  (lysosome)
   Genes: HEXB or HEXD or HEXA

38. HMR_7562, EC 3.2.1.31
   chondroitin sulfate E (GalNAc4,6diS-GlcA), degradation product 3 + H2O => chondroitin sulfate E (GalNAc4,6diS-GlcA), degradation product 4 + glucuronate  (lysosome)
   Genes: KL or GUSB

39. HMR_7563, EC 3.2.1.52
   chondroitin sulfate E (GalNAc4,6diS-GlcA), degradation product 4 + 3 H2O => chondroitin sulfate E (GalNAc4,6diS-GlcA), degradation product 7 + N-acetylgalactosamine + 2 sulfate  (lysosome)
   Genes: HEXB or HEXD or HEXA

40. HMR_7567
   chondroitin sulfate E (GalNAc4,6diS-GlcA), degradation product 7 + 5 H2O => D-xylose + 2 galactose + glucuronate + 2 sulfate  (lysosome)

41. HMR_7564, EC 3.1.6.12
   chondroitin sulfate E (GalNAc4,6diS-GlcA), degradation product 4 + H2O => chondroitin sulfate E (GalNAc4,6diS-GlcA), degradation product 5 + sulfate  (lysosome)
   Genes: ARSB

42. HMR_7565, EC 3.4.16.5, 3.2.1.35, 3.1.6.4, 3.2.1.23
   chondroitin sulfate E (GalNAc4,6diS-GlcA), degradation product 5 + H2O => chondroitin sulfate E (GalNAc4,6diS-GlcA), degradation product 6 + sulfate  (lysosome)
   Genes: CTSA or HYAL2 or HYAL4 or SPAM1 or HYAL1 or GALNS or GLB1 or HYAL3

43. HMR_7566, EC 3.2.1.52
   chondroitin sulfate E (GalNAc4,6diS-GlcA), degradation product 6 + H2O => chondroitin sulfate E (GalNAc4,6diS-GlcA), degradation product 7 + N-acetylgalactosamine  (lysosome)
   Genes: HEXB or HEXD or HEXA

44. HMR_7559, EC 3.2.1.35, 3.2.1.52
   chondroitin sulfate E (GalNAc4,6diS-GlcA), free chain + 3 H2O => chondroitin sulfate E (GalNAc4,6diS-GlcA), degradation product 3 + N-acetylgalactosamine + 2 sulfate  (lysosome)
   Genes: HEXB or HYAL2 or HYAL4 or SPAM1 or HYAL1 or HEXD or HYAL3 or HEXA

Genes: ARSB, HEXB, HYAL2, HYAL4, SPAM1, HYAL1, HEXD, HYAL3, HEXA, KL, GUSB, IDS, IDUA, CTSA, GALNS, GLB1, NEU1